SRR9220281.asm1 (Gibbons-Lab/2021_microbiome_course_data): Xylan Metabolism
Organism: an organism or community that the file does not name
4 reactions and 1 gene.
The model file names no subsystems; reactions are grouped by the subsystem or pathway that their identifiers have in BiGG, VMH, KEGG or MetaCyc, so a group may be only a fragment of its pathway.

reaction | equation | compartment | EC | gene rule | PMID
GLCURS1: Alpha-glucuronidase, de-branching xylan | H2O + Xylan (4 backbone units, 1 glcur side chain) ⇌ D-Glucuronate + Xylotetraose | cytosol | - | - | -
XYLOS1: Exo-xylosidase | 3 H2O + Xylotetraose ⇌ 4 D-Xylose | cytosol | - | k141_1_20 | -
XYLOS2: Exo-xylosidase | 2 H2O + Xylotriose ⇌ 3 D-Xylose | cytosol | - | k141_1_20 | -
XYLOS3: Exo-xylosidase | H2O + Xylobiose ⇌ 2 D-Xylose | cytosol | - | k141_1_20 | -